One subsystem of EMBL GEMs Chryseobacterium antarcticum LMG 24720, a genome-scale metabolic model of Chryseobacterium antarcticum LMG 24720: 6 reactions and 5 genes.
The model file names no subsystems; reactions are grouped by the subsystem or pathway that their identifiers have in BiGG, VMH, KEGG or MetaCyc, so a group may be only a fragment of its pathway.

1. Acetyl CoA C acyltransferase  decanoyl CoA, EC 2.3.1.16
   Acetyl-CoA + Decanoyl CoA <-> 3-Oxododecanoyl-CoA + Coenzyme A  (cytosol)
   Genes: WP_034716079.1

2. Acetyl CoA C acyltransferase  dodecanoyl CoA
   Acetyl-CoA + Dodecanoyl CoA n C120CoA <-> 3-Oxotetradecanoyl-CoA + Coenzyme A  (cytosol)
   Genes: WP_034716079.1

3. Acyl CoA dehydrogenase  2 methylbutnoyl CoA, EC 1.3.99.2
   O2 + 2 2-Methylbutanoyl-CoA -> 2 H2O + 2 Trans-2-Methylbut-2-enoyl-CoA  (cytosol)
   Genes: WP_034716084.1 or WP_034716430.1

4. Acyl CoA dehydrogenase  decanoyl CoA, EC 1.1.1, 1.3.99.3
   Nicotinamide adenine dinucleotide + Decanoyl CoA <-> Trans-Dec-2-enoyl-CoA + H+ + Nicotinamide adenine dinucleotide - reduced  (cytosol)
   Genes: WP_034720941.1

5. Acyl CoA dehydrogenase  dodecanoyl CoA
   Nicotinamide adenine dinucleotide + Dodecanoyl CoA n C120CoA <-> H+ + Nicotinamide adenine dinucleotide - reduced + Trans Dodec 2 enoyl CoA  (cytosol)
   Genes: WP_034720941.1

6. 3 hydroxyacyl CoA dehydrogenase
   Nicotinamide adenine dinucleotide + 3-Hydroxy-2-methylpropanoate -> H+ + Nicotinamide adenine dinucleotide - reduced + S Methylmalonate semialdehyde  (cytosol)
   Genes: WP_034716077.1

Genes: WP_034716079.1, WP_034716084.1, WP_034716430.1, WP_034720941.1, WP_034716077.1

Subsystem: Lipids